# Fatty acid metabolism - Kwoniella pini
KEGG pathway kpin01212
Organism: Kwoniella pini (Eukaryotes > Fungi > Basidiomycetes > Tremellomycetes)
Genes are placed on KEGG's reference pathway by orthology. The organism may not use every step.
Class: Pathway map

Fatty acid biosynthesis, elongation (module M00083, complete in this genome):
1) Acetyl-[acyl-carrier protein] + Malonyl-[acyl-carrier protein] => Acetoacetyl-[acp]. Acetyl-[acyl-carrier protein] + Malonyl-[acyl-carrier protein] <=> Acetoacetyl-[acp] + CO2 + Acyl-carrier protein (R04355, EC 2.3.1.86). Catalysed by fatty acid synthase subunit alpha, fungi type: I206_105622 (30171847).
2) Acetoacetyl-[acp] => (3R)-3-Hydroxybutanoyl-[acyl-carrier protein]. (3R)-3-Hydroxybutanoyl-[acyl-carrier protein] + NADP+ <=> Acetoacetyl-[acp] + NADPH + H+ (R04533, EC 2.3.1.86). Catalysed by fatty acid synthase subunit alpha, fungi type: I206_105622.
3) (3R)-3-Hydroxybutanoyl-[acyl-carrier protein] => But-2-enoyl-[acyl-carrier protein]. (3R)-3-Hydroxybutanoyl-[acyl-carrier protein] <=> But-2-enoyl-[acyl-carrier protein] + H2O (R04428, EC 2.3.1.86). Catalysed by fatty acid synthase subunit beta, fungi type: I206_105621 (30171848).
4) But-2-enoyl-[acyl-carrier protein] => Butyryl-[acp]. Butyryl-[acp] + NADP+ <=> But-2-enoyl-[acyl-carrier protein] + NADPH + H+ (R04430, EC 2.3.1.86). Catalysed by fatty acid synthase subunit beta, fungi type: I206_105621.
5) Butyryl-[acp] + Malonyl-[acyl-carrier protein] => 3-Oxohexanoyl-[acp]. Butyryl-[acp] + Malonyl-[acyl-carrier protein] <=> 3-Oxohexanoyl-[acp] + CO2 + Acyl-carrier protein (R04952, EC 2.3.1.86). Catalysed by fatty acid synthase subunit alpha, fungi type: I206_105622.
6) 3-Oxohexanoyl-[acp] => (3R)-3-Hydroxyhexanoyl-[acyl-carrier protein]. (3R)-3-Hydroxyhexanoyl-[acyl-carrier protein] + NADP+ <=> 3-Oxohexanoyl-[acp] + NADPH + H+ (R04953, EC 2.3.1.86). Catalysed by fatty acid synthase subunit alpha, fungi type: I206_105622.
7) (3R)-3-Hydroxyhexanoyl-[acyl-carrier protein] => trans-Hex-2-enoyl-[acp]. (3R)-3-Hydroxyhexanoyl-[acyl-carrier protein] <=> trans-Hex-2-enoyl-[acp] + H2O (R04954, EC 2.3.1.86). Catalysed by fatty acid synthase subunit beta, fungi type: I206_105621.
8) trans-Hex-2-enoyl-[acp] => Hexanoyl-[acp]. Hexanoyl-[acp] + NADP+ <=> trans-Hex-2-enoyl-[acp] + NADPH + H+ (R04956, EC 2.3.1.86). Catalysed by fatty acid synthase subunit beta, fungi type: I206_105621.
9) Hexanoyl-[acp] + Malonyl-[acyl-carrier protein] => 3-Oxooctanoyl-[acp]. Hexanoyl-[acp] + Malonyl-[acyl-carrier protein] <=> 3-Oxooctanoyl-[acp] + CO2 + Acyl-carrier protein (R04957, EC 2.3.1.86). Catalysed by fatty acid synthase subunit alpha, fungi type: I206_105622.
10) 3-Oxooctanoyl-[acp] => (3R)-3-Hydroxyoctanoyl-[acyl-carrier protein]. (3R)-3-Hydroxyoctanoyl-[acyl-carrier protein] + NADP+ <=> 3-Oxooctanoyl-[acp] + NADPH + H+ (R04536, EC 2.3.1.86). Catalysed by fatty acid synthase subunit alpha, fungi type: I206_105622.
11) (3R)-3-Hydroxyoctanoyl-[acyl-carrier protein] => trans-Oct-2-enoyl-[acp]. (3R)-3-Hydroxyoctanoyl-[acyl-carrier protein] <=> trans-Oct-2-enoyl-[acp] + H2O (R04537, EC 2.3.1.86). Catalysed by fatty acid synthase subunit beta, fungi type: I206_105621.
12) trans-Oct-2-enoyl-[acp] => Octanoyl-[acp]. Octanoyl-[acp] + NADP+ <=> trans-Oct-2-enoyl-[acp] + NADPH + H+ (R04959, EC 2.3.1.86). Catalysed by fatty acid synthase subunit beta, fungi type: I206_105621.
13) Octanoyl-[acp] + Malonyl-[acyl-carrier protein] => 3-Oxodecanoyl-[acp]. Octanoyl-[acp] + Malonyl-[acyl-carrier protein] <=> 3-Oxodecanoyl-[acp] + CO2 + Acyl-carrier protein (R04960, EC 2.3.1.86). Catalysed by fatty acid synthase subunit alpha, fungi type: I206_105622.
14) 3-Oxodecanoyl-[acp] => (3R)-3-Hydroxydecanoyl-[acyl-carrier protein]. (3R)-3-Hydroxydecanoyl-[acyl-carrier protein] + NADP+ <=> 3-Oxodecanoyl-[acp] + NADPH (R04534, EC 2.3.1.86). Catalysed by fatty acid synthase subunit alpha, fungi type: I206_105622.
15) (3R)-3-Hydroxydecanoyl-[acyl-carrier protein] => trans-Dec-2-enoyl-[acp]. (3R)-3-Hydroxydecanoyl-[acyl-carrier protein] <=> trans-Dec-2-enoyl-[acp] + H2O (R04535, EC 2.3.1.86). Catalysed by fatty acid synthase subunit beta, fungi type: I206_105621.
16) trans-Dec-2-enoyl-[acp] => Decanoyl-[acp]. Decanoyl-[acp] + NADP+ <=> trans-Dec-2-enoyl-[acp] + NADPH + H+ (R04962, EC 2.3.1.86). Catalysed by fatty acid synthase subunit beta, fungi type: I206_105621.
17) Decanoyl-[acp] + Malonyl-[acyl-carrier protein] => 3-Oxododecanoyl-[acp]. Decanoyl-[acp] + Malonyl-[acyl-carrier protein] <=> 3-Oxododecanoyl-[acp] + CO2 + Acyl-carrier protein (R04963, EC 2.3.1.86). Catalysed by fatty acid synthase subunit alpha, fungi type: I206_105622.
18) 3-Oxododecanoyl-[acp] => (3R)-3-Hydroxydodecanoyl-[acyl-carrier protein]. (3R)-3-Hydroxydodecanoyl-[acyl-carrier protein] + NADP+ <=> 3-Oxododecanoyl-[acp] + NADPH + H+ (R04964, EC 2.3.1.86). Catalysed by fatty acid synthase subunit alpha, fungi type: I206_105622.
19) (3R)-3-Hydroxydodecanoyl-[acyl-carrier protein] => trans-Dodec-2-enoyl-[acp]. (3R)-3-Hydroxydodecanoyl-[acyl-carrier protein] <=> trans-Dodec-2-enoyl-[acp] + H2O (R04965, EC 2.3.1.86). Catalysed by fatty acid synthase subunit beta, fungi type: I206_105621.
20) trans-Dodec-2-enoyl-[acp] => Dodecanoyl-[acyl-carrier protein]. Dodecanoyl-[acyl-carrier protein] + NADP+ <=> trans-Dodec-2-enoyl-[acp] + NADPH + H+ (R04725, EC 2.3.1.86). Catalysed by fatty acid synthase subunit beta, fungi type: I206_105621.
21) Dodecanoyl-[acyl-carrier protein] + Malonyl-[acyl-carrier protein] => 3-Oxotetradecanoyl-[acp]. Dodecanoyl-[acyl-carrier protein] + Malonyl-[acyl-carrier protein] <=> 3-Oxotetradecanoyl-[acp] + CO2 + Acyl-carrier protein (R04726, EC 2.3.1.86). Catalysed by fatty acid synthase subunit alpha, fungi type: I206_105622.
22) 3-Oxotetradecanoyl-[acp] => (3R)-3-Hydroxytetradecanoyl-[acyl-carrier protein]. (3R)-3-Hydroxytetradecanoyl-[acyl-carrier protein] + NADP+ <=> 3-Oxotetradecanoyl-[acp] + NADPH + H+ (R04566, EC 2.3.1.86). Catalysed by fatty acid synthase subunit alpha, fungi type: I206_105622.
23) (3R)-3-Hydroxytetradecanoyl-[acyl-carrier protein] => trans-Tetradec-2-enoyl-[acp]. (3R)-3-Hydroxytetradecanoyl-[acyl-carrier protein] <=> trans-Tetradec-2-enoyl-[acp] + H2O (R04568, EC 2.3.1.86). Catalysed by fatty acid synthase subunit beta, fungi type: I206_105621.
24) trans-Tetradec-2-enoyl-[acp] => Tetradecanoyl-[acp]. Tetradecanoyl-[acp] + NADP+ <=> trans-Tetradec-2-enoyl-[acp] + NADPH + H+ (R04967, EC 2.3.1.86). Catalysed by fatty acid synthase subunit beta, fungi type: I206_105621.
25) Tetradecanoyl-[acp] + Malonyl-[acyl-carrier protein] => 3-Oxohexadecanoyl-[acp]. Tetradecanoyl-[acp] + Malonyl-[acyl-carrier protein] <=> 3-Oxohexadecanoyl-[acp] + CO2 + Acyl-carrier protein (R04968, EC 2.3.1.86). Catalysed by fatty acid synthase subunit alpha, fungi type: I206_105622.
26) 3-Oxohexadecanoyl-[acp] => (3R)-3-Hydroxypalmitoyl-[acyl-carrier protein]. (3R)-3-Hydroxypalmitoyl-[acyl-carrier protein] + NADP+ <=> 3-Oxohexadecanoyl-[acp] + NADPH + H+ (R04543, EC 2.3.1.86). Catalysed by fatty acid synthase subunit alpha, fungi type: I206_105622.
27) (3R)-3-Hydroxypalmitoyl-[acyl-carrier protein] => trans-Hexadec-2-enoyl-[acp]. (3R)-3-Hydroxypalmitoyl-[acyl-carrier protein] <=> trans-Hexadec-2-enoyl-[acp] + H2O (R04544, EC 2.3.1.86). Catalysed by fatty acid synthase subunit beta, fungi type: I206_105621.
28) trans-Hexadec-2-enoyl-[acp] => Hexadecanoyl-[acp]. Hexadecanoyl-[acp] + NADP+ <=> trans-Hexadec-2-enoyl-[acp] + NADPH + H+ (R04970, EC 2.3.1.86). Catalysed by fatty acid synthase subunit beta, fungi type: I206_105621.

beta-Oxidation (module M00087, complete in this genome):
1) Palmitoyl-CoA => trans-Hexadec-2-enoyl-CoA. Palmitoyl-CoA + FAD <=> trans-Hexadec-2-enoyl-CoA + FADH2 (R01279, EC 1.3.3.6, 1.3.8.7). Catalysed by acyl-CoA oxidase: I206_105171 (30172288); acyl-CoA dehydrogenase: I206_100769 (30168928), I206_101935 (30175343).
2) trans-Hexadec-2-enoyl-CoA <=> (S)-3-Hydroxyhexadecanoyl-CoA. (S)-3-Hydroxyhexadecanoyl-CoA <=> trans-Hexadec-2-enoyl-CoA + H2O (R04738, EC 4.2.1.17). Catalysed by enoyl-CoA hydratase: I206_103821 (30176142).
3) (S)-3-Hydroxyhexadecanoyl-CoA <=> 3-Oxopalmitoyl-CoA. (S)-3-Hydroxyhexadecanoyl-CoA + NAD+ <=> 3-Oxopalmitoyl-CoA + NADH + H+ (R04737, EC 1.1.1.35). Catalysed by 3-hydroxyacyl-CoA dehydrogenase: I206_106014 (30173206).
4) 3-Oxopalmitoyl-CoA <=> Tetradecanoyl-CoA + Acetyl-CoA. Tetradecanoyl-CoA + Acetyl-CoA <=> CoA + 3-Oxopalmitoyl-CoA (R03991, EC 2.3.1.16). Catalysed by acetyl-CoA acyltransferase 2: I206_101252 (30168439); acetyl-CoA acyltransferase 1: I206_101196 (30168496).
5) Tetradecanoyl-CoA => trans-Tetradec-2-enoyl-CoA. Tetradecanoyl-CoA + FAD <=> trans-Tetradec-2-enoyl-CoA + FADH2 (R03990, EC 1.3.3.6, 1.3.8.7). Catalysed by acyl-CoA oxidase: I206_105171; acyl-CoA dehydrogenase: I206_100769, I206_101935.
6) trans-Tetradec-2-enoyl-CoA <=> (S)-3-Hydroxytetradecanoyl-CoA. (S)-3-Hydroxytetradecanoyl-CoA <=> trans-Tetradec-2-enoyl-CoA + H2O (R04740, EC 4.2.1.17). Catalysed by enoyl-CoA hydratase: I206_103821.
7) (S)-3-Hydroxytetradecanoyl-CoA <=> 3-Oxotetradecanoyl-CoA. (S)-3-Hydroxytetradecanoyl-CoA + NAD+ <=> 3-Oxotetradecanoyl-CoA + NADH (R04739, EC 1.1.1.35). Catalysed by 3-hydroxyacyl-CoA dehydrogenase: I206_106014.
8) 3-Oxotetradecanoyl-CoA <=> Lauroyl-CoA + Acetyl-CoA. Lauroyl-CoA + Acetyl-CoA <=> CoA + 3-Oxotetradecanoyl-CoA (R03858, EC 2.3.1.16). Catalysed by acetyl-CoA acyltransferase 2: I206_101252; acetyl-CoA acyltransferase 1: I206_101196.
9) Lauroyl-CoA => 2-trans-Dodecenoyl-CoA. Lauroyl-CoA + FAD <=> 2-trans-Dodecenoyl-CoA + FADH2 (R03857, EC 1.3.3.6, 1.3.8.7). Catalysed by acyl-CoA oxidase: I206_105171; acyl-CoA dehydrogenase: I206_100769, I206_101935.
10) 2-trans-Dodecenoyl-CoA <=> (S)-3-Hydroxydodecanoyl-CoA. (S)-3-Hydroxydodecanoyl-CoA <=> 2-trans-Dodecenoyl-CoA + H2O (R04170, EC 4.2.1.17). Catalysed by enoyl-CoA hydratase: I206_103821.
11) (S)-3-Hydroxydodecanoyl-CoA <=> 3-Oxododecanoyl-CoA. (S)-3-Hydroxydodecanoyl-CoA + NAD+ <=> 3-Oxododecanoyl-CoA + NADH + H+ (R04741, EC 1.1.1.35). Catalysed by 3-hydroxyacyl-CoA dehydrogenase: I206_106014.
12) 3-Oxododecanoyl-CoA <=> Decanoyl-CoA + Acetyl-CoA. Decanoyl-CoA + Acetyl-CoA <=> CoA + 3-Oxododecanoyl-CoA (R04742, EC 2.3.1.16). Catalysed by acetyl-CoA acyltransferase 2: I206_101252; acetyl-CoA acyltransferase 1: I206_101196.
13) Decanoyl-CoA => trans-Dec-2-enoyl-CoA. Decanoyl-CoA + FAD <=> trans-Dec-2-enoyl-CoA + FADH2 (R04754, EC 1.3.3.6, 1.3.8.7). Catalysed by acyl-CoA oxidase: I206_105171; acyl-CoA dehydrogenase: I206_100769, I206_101935.
14) trans-Dec-2-enoyl-CoA <=> (S)-Hydroxydecanoyl-CoA. (S)-Hydroxydecanoyl-CoA <=> trans-Dec-2-enoyl-CoA + H2O (R04744, EC 4.2.1.17). Catalysed by enoyl-CoA hydratase: I206_103821.
15) (S)-Hydroxydecanoyl-CoA <=> 3-Oxodecanoyl-CoA. (S)-Hydroxydecanoyl-CoA + NAD+ <=> 3-Oxodecanoyl-CoA + NADH + H+ (R04743, EC 1.1.1.35). Catalysed by 3-hydroxyacyl-CoA dehydrogenase: I206_106014.
16) 3-Oxodecanoyl-CoA <=> Octanoyl-CoA + Acetyl-CoA. Octanoyl-CoA + Acetyl-CoA <=> CoA + 3-Oxodecanoyl-CoA (R03778, EC 2.3.1.16). Catalysed by acetyl-CoA acyltransferase 2: I206_101252; acetyl-CoA acyltransferase 1: I206_101196.
17) Octanoyl-CoA => trans-Oct-2-enoyl-CoA. Octanoyl-CoA + FAD <=> trans-Oct-2-enoyl-CoA + FADH2 (R03777, EC 1.3.3.6, 1.3.8.7). Catalysed by acyl-CoA oxidase: I206_105171; acyl-CoA dehydrogenase: I206_100769, I206_101935.
18) trans-Oct-2-enoyl-CoA <=> (S)-3-Hydroxyoctanoyl-CoA. (S)-3-Hydroxyoctanoyl-CoA <=> trans-Oct-2-enoyl-CoA + H2O (R04746, EC 4.2.1.17). Catalysed by enoyl-CoA hydratase: I206_103821.
19) (S)-3-Hydroxyoctanoyl-CoA <=> 3-Oxooctanoyl-CoA. (S)-3-Hydroxyoctanoyl-CoA + NAD+ <=> 3-Oxooctanoyl-CoA + NADH + H+ (R04745, EC 1.1.1.35). Catalysed by 3-hydroxyacyl-CoA dehydrogenase: I206_106014.
20) 3-Oxooctanoyl-CoA <=> Hexanoyl-CoA + Acetyl-CoA. Hexanoyl-CoA + Acetyl-CoA <=> CoA + 3-Oxooctanoyl-CoA (R04747, EC 2.3.1.16). Catalysed by acetyl-CoA acyltransferase 2: I206_101252; acetyl-CoA acyltransferase 1: I206_101196.
21) Hexanoyl-CoA => trans-Hex-2-enoyl-CoA. Hexanoyl-CoA + FAD <=> trans-Hex-2-enoyl-CoA + FADH2 (R04751, EC 1.3.3.6, 1.3.8.5, 1.3.8.7). Catalysed by acyl-CoA oxidase: I206_105171; acyl-CoA dehydrogenase: I206_100769, I206_101935; short-chain 2-methylacyl-CoA dehydrogenase: I206_104907 (30170816).
22) trans-Hex-2-enoyl-CoA <=> (S)-Hydroxyhexanoyl-CoA. (S)-Hydroxyhexanoyl-CoA <=> trans-Hex-2-enoyl-CoA + H2O (R04749, EC 4.2.1.17). Catalysed by enoyl-CoA hydratase: I206_103821.
23) (S)-Hydroxyhexanoyl-CoA <=> 3-Oxohexanoyl-CoA. (S)-Hydroxyhexanoyl-CoA + NAD+ <=> 3-Oxohexanoyl-CoA + NADH + H+ (R04748, EC 1.1.1.35). Catalysed by 3-hydroxyacyl-CoA dehydrogenase: I206_106014.
24) 3-Oxohexanoyl-CoA <=> Butanoyl-CoA + Acetyl-CoA. Acetyl-CoA + Butanoyl-CoA <=> CoA + 3-Oxohexanoyl-CoA (R01177, EC 2.3.1.16, 2.3.1.9). Catalysed by acetyl-CoA C-acetyltransferase: I206_102388 (30171104); acetyl-CoA acyltransferase 2: I206_101252; acetyl-CoA acyltransferase 1: I206_101196.
25) Butanoyl-CoA <=> Crotonoyl-CoA. Butanoyl-CoA + FAD <=> FADH2 + Crotonoyl-CoA (R01175, EC 1.3.3.6, 1.3.8.7). Catalysed by acyl-CoA oxidase: I206_105171; acyl-CoA dehydrogenase: I206_100769, I206_101935; short-chain 2-methylacyl-CoA dehydrogenase: I206_104907.
26) Crotonoyl-CoA <=> (S)-3-Hydroxybutanoyl-CoA. (S)-3-Hydroxybutanoyl-CoA <=> Crotonoyl-CoA + H2O (R03026, EC 4.2.1.17). Catalysed by enoyl-CoA hydratase: I206_103821.
27) (S)-3-Hydroxybutanoyl-CoA <=> Acetoacetyl-CoA. (S)-3-Hydroxybutanoyl-CoA + NAD+ <=> Acetoacetyl-CoA + NADH + H+ (R01975, EC 1.1.1.35). Catalysed by 3-hydroxyacyl-CoA dehydrogenase: I206_106014.
28) Acetoacetyl-CoA <=> Acetyl-CoA. 2 Acetyl-CoA <=> CoA + Acetoacetyl-CoA (R00238, EC 2.3.1.16, 2.3.1.9). Catalysed by acetyl-CoA C-acetyltransferase: I206_102388; acetyl-CoA acyltransferase 2: I206_101252; acetyl-CoA acyltransferase 1: I206_101196.

Fatty acid biosynthesis, initiation (module M00082, complete in this genome):
1) Acetyl-CoA => Malonyl-CoA. ATP + Acetyl-CoA + HCO3- <=> ADP + Orthophosphate + Malonyl-CoA (R00742, EC 6.4.1.2). Catalysed by acetyl-CoA carboxylase / biotin carboxylase 1: I206_106906 (30173918).
2) Malonyl-CoA => Malonyl-[acyl-carrier protein]. Malonyl-CoA + Acyl-carrier protein <=> CoA + Malonyl-[acyl-carrier protein] (R01626, EC 2.3.1.86). Catalysed by fatty acid synthase subunit beta, fungi type: I206_105621.
3) From the substrate of step 1: Acetyl-CoA => Acetyl-[acyl-carrier protein]. Acetyl-CoA + Acyl-carrier protein <=> CoA + Acetyl-[acyl-carrier protein] (R01624, EC 2.3.1.86). Catalysed by fatty acid synthase subunit beta, fungi type: I206_105621.
4) Acetyl-[acyl-carrier protein] + Malonyl-[acyl-carrier protein] => Acetoacetyl-[acp]. Reaction R04355 (I206_105622), as in step 1 of module M00083.

beta-Oxidation, peroxisome, VLCFA (module M00861, partly present):
1) (6Z,9Z,12Z,15Z,18Z,21Z)-Tetracosahexaenoyl-CoA => (2E,6Z,9Z,12Z,15Z,18Z,21Z)-Tetracosaheptaenoyl-CoA. (6Z,9Z,12Z,15Z,18Z,21Z)-Tetracosahexaenoyl-CoA + Oxygen <=> (2E,6Z,9Z,12Z,15Z,18Z,21Z)-Tetracosaheptaenoyl-CoA + Hydrogen peroxide (R07934, EC 1.3.3.6). Catalysed by acyl-CoA oxidase: I206_105171.
2) (2E,6Z,9Z,12Z,15Z,18Z,21Z)-Tetracosaheptaenoyl-CoA => (3R,6Z,9Z,12Z,15Z,18Z,21Z)-3-Hydroxytetracosahexaenoyl-CoA. Reaction R07935. No gene is listed for this step.
3) (3R,6Z,9Z,12Z,15Z,18Z,21Z)-3-Hydroxytetracosahexaenoyl-CoA => (6Z,9Z,12Z,15Z,18Z,21Z)-3-Oxotetracosahexaenoyl-CoA. Reaction R07936. No gene is listed for this step.
4) (6Z,9Z,12Z,15Z,18Z,21Z)-3-Oxotetracosahexaenoyl-CoA => (4Z,7Z,10Z,13Z,16Z,19Z)-Docosahexaenoyl-CoA. (4Z,7Z,10Z,13Z,16Z,19Z)-Docosahexaenoyl-CoA + Acetyl-CoA <=> CoA + (6Z,9Z,12Z,15Z,18Z,21Z)-3-Oxotetracosahexaenoyl-CoA (R07937, EC 2.3.1.16). Catalysed by acetyl-CoA acyltransferase 1: I206_101196.
5) New starting compound: (6Z,9Z,12Z,15Z,18Z)-Tetracosapentaenoyl-CoA => (2E,6Z,9Z,12Z,15Z,18Z)-Tetracosahexaenoyl-CoA. (6Z,9Z,12Z,15Z,18Z)-Tetracosapentaenoyl-CoA + Oxygen <=> (2E,6Z,9Z,12Z,15Z,18Z)-Tetracosahexaenoyl-CoA + Hydrogen peroxide (R07950, EC 1.3.3.6). Catalysed by acyl-CoA oxidase: I206_105171.
6) (2E,6Z,9Z,12Z,15Z,18Z)-Tetracosahexaenoyl-CoA => (3R,6Z,9Z,12Z,15Z,18Z)-3-Hydroxytetracosapentaenoyl-CoA. Reaction R07951. No gene is listed for this step.
7) (3R,6Z,9Z,12Z,15Z,18Z)-3-Hydroxytetracosapentaenoyl-CoA => (6Z,9Z,12Z,15Z,18Z)-3-Oxotetracosapentaenoyl-CoA. Reaction R07952. No gene is listed for this step.
8) (6Z,9Z,12Z,15Z,18Z)-3-Oxotetracosapentaenoyl-CoA => (4Z,7Z,10Z,13Z,16Z)-Docosapentaenoyl-CoA. (4Z,7Z,10Z,13Z,16Z)-Docosapentaenoyl-CoA + Acetyl-CoA <=> CoA + (6Z,9Z,12Z,15Z,18Z)-3-Oxotetracosapentaenoyl-CoA (R07953, EC 2.3.1.16). Catalysed by acetyl-CoA acyltransferase 1: I206_101196.

Further reactions:
Hexadecanoic acid => Palmitoyl-CoA. ATP + Hexadecanoic acid + CoA <=> AMP + Palmitoyl-CoA + Diphosphate (R01280, EC 6.2.1.3). Catalysed by long-chain-fatty-acid---CoA ligase: I206_100334 (30169360), I206_103881 (30172915), I206_102259 (30175998).
Hexadecanoyl-[acp] => Palmitoyl-CoA. Hexadecanoyl-[acp] + CoA <=> Palmitoyl-CoA + Acyl-carrier protein (R10700, EC 2.3.1.86). Catalysed by fatty acid synthase subunit beta, fungi type: I206_105621.
Palmitoyl-CoA => Hexadecanoic acid. Palmitoyl-CoA + H2O <=> CoA + Hexadecanoic acid (R01274, EC 3.1.2.22). Catalysed by palmitoyl-protein thioesterase: I206_104444 (30172344).
3-Oxostearoyl-CoA => 3-Hydroxyoctadecanoyl-CoA. 3-Oxostearoyl-CoA + NADPH + H+ <=> 3-Hydroxyoctadecanoyl-CoA + NADP+ (R07759, EC 1.1.1.330). Catalysed by 17beta-estradiol 17-dehydrogenase / very-long-chain 3-oxoacyl-CoA reductase: I206_103813 (30176134).
3-Hydroxyoctadecanoyl-CoA => (2E)-Octadecenoyl-CoA. 3-Hydroxyoctadecanoyl-CoA <=> (2E)-Octadecenoyl-CoA + H2O (R07760, EC 4.2.1.134). Catalysed by very-long-chain (3R)-3-hydroxyacyl-CoA dehydratase: I206_107385 (30174080).
(2E)-Octadecenoyl-CoA => Stearoyl-CoA. (2E)-Octadecenoyl-CoA + NADPH + H+ <=> Stearoyl-CoA + NADP+ (R07761, EC 1.3.1.93). Catalysed by very-long-chain enoyl-CoA reductase: I206_107741 (30174444).
Links Stearoyl-CoA and Oleoyl-CoA. Stearoyl-CoA + 2 Ferrocytochrome b5 + Oxygen + 2 H+ <=> Oleoyl-CoA + 2 Ferricytochrome b5 + 2 H2O (R02222, EC 1.14.19.1). Catalysed by stearoyl-CoA desaturase (Delta-9 desaturase): I206_101930 (30175348), I206_106763 (30175718).
Links Oleoyl-CoA and Linoleoyl-CoA. Oleoyl-CoA + 2 Ferrocytochrome b5 + Oxygen + 2 H+ <=> Linoleoyl-CoA + 2 Ferricytochrome b5 + 2 H2O (R11043, EC 1.14.19.6). Catalysed by omega-6 fatty acid desaturase / acyl-lipid omega-6 desaturase (Delta-12 desaturase): I206_104739 (30170646).
Malonate => Malonyl-CoA. ATP + Malonate + CoA <=> AMP + Diphosphate + Malonyl-CoA (R12300, EC 6.2.1.76, 6.2.1.-). Catalysed by malonyl-CoA/methylmalonyl-CoA synthetase: I206_100149 (30169547).

Modules complete in this genome:
beta-Oxidation, acyl-CoA synthesis (M00086)
Fatty acid biosynthesis, initiation (M00082)
Fatty acid biosynthesis, elongation (M00083)
beta-Oxidation (M00087)
